One subsystem of 49688 (SBRG/Pseudomonas_putida_GEMs), a genome-scale metabolic model of an organism or community that the file does not name: 21 reactions and 22 genes.
The model file names no subsystems; reactions are grouped by the subsystem or pathway that their identifiers have in BiGG, VMH, KEGG or MetaCyc, so a group may be only a fragment of its pathway.

reaction | equation | compartment | EC | gene rule | PMID
Alanyl tRNA synthetase | L-Alanine + ATP + TRNA(Ala) => L-Alanyl-tRNA(Ala) + AMP + Diphosphate | cytosol | 6.1.1.7 | PP_4474 | -
Arginyl tRNA synthetase | L-Arginine + ATP + TRNA(Arg) => AMP + L-Arginyl-tRNA(Arg) + Diphosphate | cytosol | 6.1.1.19 | PP_5089 | -
Aspartyl tRNA synthetase | L-Aspartate + ATP + TRNA(Asp) => AMP + L-Aspartyl-tRNA(Asp) + Diphosphate | cytosol | 6.1.1.12 | PP_1213 | -
Cysteinyl tRNA synthetase | ATP + L-Cysteine + TRNA(Cys) => AMP + L-Cysteinyl-tRNA(Cys) + Diphosphate | cytosol | 6.1.1.16 | PP_2905 | -
Glutaminyl tRNA synthetase | ATP + L-Glutamine + TRNA(Gln) => AMP + L-Glutaminyl-tRNA(Gln) + Diphosphate | cytosol | 6.1.1.18 | PP_2904 | -
Glycyl tRNA synthetase | ATP + Glycine + TRNA(Gly) => AMP + Glycyl-tRNA(Gly) + Diphosphate | cytosol | 6.1.1.14 | PP_0060 and PP_0061 | -
Histidyl tRNA synthetase | ATP + L-Histidine + TRNA(His) => AMP + L-Histidyl-tRNA(His) + Diphosphate | cytosol | 6.1.1.21 | PP_0854 | -
Isoleucyl tRNA synthetase | ATP + L-Isoleucine + TRNA(Ile) => AMP + L-Isoleucyl-tRNA(Ile) + Diphosphate | cytosol | 6.1.1.5 | PP_0603 | -
Leucyl tRNA synthetase | ATP + L-Leucine + TRNA(Leu) => AMP + L-Leucyl-tRNA(Leu) + Diphosphate | cytosol | 6.1.1.4 | PP_4794 | -
Lysyl tRNA synthetase | ATP + L-Lysine + TRNA(Lys) => AMP + L-Lysine-tRNA (Lys) + Diphosphate | cytosol | 6.1.1.6 | PP_1496 | -
Methionyl tRNA synthetase | ATP + L-Methionine + TRNA(Met) => AMP + L-Methionyl-tRNA (Met) + Diphosphate | cytosol | 6.1.1.10 | PP_1097 | -
Methionyl tRNA formyltransferase | 10-Formyltetrahydrofolate + L-Methionyl-tRNA (Met) => N-Formylmethionyl-tRNA + H+ + 5,6,7,8-Tetrahydrofolate | cytosol | 2.1.2.9 | PP_0067 | -
Phenylalanyl tRNA synthetase | ATP + L-Phenylalanine + TRNA(Phe) => AMP + L-Phenylalanyl-tRNA(Phe) + Diphosphate | cytosol | 6.1.1.20 | PP_2469 and PP_2470 | -
Prolyl tRNA synthetase | ATP + L-Proline + TRNA(Pro) => AMP + Diphosphate + L-Prolyl-tRNA(Pro) | cytosol | 6.1.1.15 | PP_1205 | -
Seryl tRNA synthetase | ATP + L-Serine + TRNA(Ser) => AMP + Diphosphate + L-Seryl-tRNA(Ser) | cytosol | 6.1.1.11 | PP_4000 | -
Seryl tRNA synthetase selenocystein | ATP + L-Serine + TRNA(SeCys) => AMP + Diphosphate + L-Seryl-tRNA(Sec) | cytosol | 6.1.1.11 | PP_4000 | -
selenocysteine synthase | Selenophosphate + L-Seryl-tRNA(Sec) => H+ + Phosphate + L-Selenocysteinyl-tRNA(Sec) | cytosol | 2.9.1.1 | selA | -
Threonyl tRNA synthetase | ATP + L-Threonine + TRNA(Thr) => AMP + Diphosphate + L-Threonyl-tRNA(Thr) | cytosol | 6.1.1.3 | PP_2465 | -
Tryptophanyl tRNA synthetase | ATP + TRNA(Trp) + L-Tryptophan => AMP + Diphosphate + L-Tryptophanyl-tRNA(Trp) | cytosol | 6.1.1.2 | PP_1311 | -
tyrosyl tRNA synthetase | ATP + TRNA(Tyr) + L-Tyrosine => AMP + Diphosphate + L-Tyrosyl-tRNA(Tyr) | cytosol | 6.1.1.1 | PP_0436 | -
Valyl tRNA synthetase | ATP + TRNA(Val) + L-Valine => AMP + Diphosphate + L-Valyl-tRNA(Val) | cytosol | 6.1.1.9 | PP_0977 | -

Genes: PP_4474, PP_5089, PP_1213, PP_2905, PP_0067, PP_2904, PP_0060, PP_0061, PP_0854, PP_0603, PP_4794, PP_1496, PP_1097, PP_2469, PP_2470, PP_1205, selA, PP_4000, PP_2465, PP_1311, PP_0436, PP_0977

Subsystem: tRNA charging